One subsystem of ptrich_4.1 (samseaver/Biochem_Informed_Mechanistic_Gradient_Opt), a genome-scale metabolic model of an organism or community that the file does not name: 5 reactions and 11 genes.
The model file names no subsystems; reactions are grouped by the subsystem or pathway that their identifiers have in BiGG, VMH, KEGG or MetaCyc, so a group may be only a fragment of its pathway.

- LL-2,6-Diaminopimelate ⇌ meso-2,6-Diaminopimelate in the stroma. LL-2,6-Diaminoheptanedioate 2-epimerase (EC 5.1.1.7), encoded by Potri.006G102700 or Potri.016G120900.
- H+ + meso-2,6-Diaminopimelate → CO2 + L-Lysine in the stroma. meso-2,6-Diaminoheptanedioate carboxy-lyase (EC 4.1.1.20), encoded by Potri.004G157500 or Potri.009G119300.
- NADH + H+ + Dihydrodipicolinate → NAD + tetrahydrodipicolinate in the stroma. 2,3,4,5-Tetrahydrodipicolinate:NAD+ oxidoreductase (EC 1.3.1.26), encoded by Potri.007G145900 or Potri.017G001900 or Potri.015G135400.
- 2-Oxoglutarate + LL-2,6-Diaminopimelate ⇌ H2O + L-Glutamate + H+ + tetrahydrodipicolinate in the stroma. LL-2,6-diaminoheptanedioate:2-oxoglutarate aminotransferase (EC 2.6.1.83), encoded by Potri.002G091500 or Potri.005G115800 or Potri.009G082100 or Potri.007G013200.
- NADPH + H+ + Dihydrodipicolinate → NADP + tetrahydrodipicolinate in the stroma. 2,3,4,5-Tetrahydrodipicolinate:NADP+ oxidoreductase (EC 1.3.1.26), encoded by Potri.007G145900 or Potri.017G001900 or Potri.015G135400.

Subsystem: Lysine biosynthesis